# O-Antigen nucleotide sugar biosynthesis - Bacillus subtilis subsp. subtilis OH 131.1
KEGG pathway bsus00541
Organism: Bacillus subtilis subsp. subtilis OH 131.1 (Prokaryotes > Bacteria > Bacilli > Bacillus)
Genes are placed on KEGG's reference pathway by orthology. The organism may not use every step.
Class: Metabolism > Glycan biosynthesis and metabolism

[dTDP-L-Rha biosynthesis, Glc-1P => dTDP-L-Rha (module M00793, complete in this genome)]
1. D-Glucose 1-phosphate => dTDP-glucose. dTTP + D-Glucose 1-phosphate <=> Diphosphate + dTDP-glucose (R02328, EC 2.7.7.24). Catalysed by glucose-1-phosphate thymidylyltransferase: Q433_20845.
2. dTDP-glucose => dTDP-4-oxo-6-deoxy-D-glucose. dTDP-glucose <=> dTDP-4-oxo-6-deoxy-D-glucose + H2O (R06513, EC 4.2.1.46). Catalysed by dTDP-glucose 4,6-dehydratase: Q433_20840.
3. dTDP-4-oxo-6-deoxy-D-glucose <=> dTDP-4-dehydro-beta-L-rhamnose (R06514, EC 5.1.3.13). Catalysed by dTDP-4-dehydrorhamnose 3,5-epimerase: Q433_20830.
4. dTDP-4-dehydro-beta-L-rhamnose => dTDP-L-rhamnose. dTDP-L-rhamnose + NADP+ <=> dTDP-4-dehydro-beta-L-rhamnose + NADPH + H+ (R02777, EC 1.1.1.133). Catalysed by dTDP-4-dehydrorhamnose reductase: Q433_20835.

[Further reactions]
* UDP-glucose => UDP-glucuronate. UDP-glucose + H2O + 2 NAD+ <=> UDP-glucuronate + 2 NADH + 2 H+ (R00286, EC 1.1.1.22). Catalysed by UDPglucose 6-dehydrogenase: Q433_16750, Q433_19475, Q433_19875.
* D-Glucose 1-phosphate <=> CDP-glucose. CTP + D-Glucose 1-phosphate <=> Diphosphate + CDP-glucose (R00956, EC 2.7.7.33). Catalysed by glucose-1-phosphate cytidylyltransferase: Q433_04095.
* UDP-N-acetyl-alpha-D-glucosamine <=> UDP-N-acetyl-D-mannosamine (R00420, EC 5.1.3.14). Catalysed by UDP-N-acetylglucosamine 2-epimerase (non-hydrolysing): Q433_19520.
* D-Glucose 1-phosphate <=> UDP-glucose. UTP + D-Glucose 1-phosphate <=> Diphosphate + UDP-glucose (R00289, EC 2.7.7.9). Catalysed by UTP--glucose-1-phosphate uridylyltransferase: Q433_10745, Q433_16740, Q433_19540.
* N-Acetyl-alpha-D-glucosamine 1-phosphate => UDP-N-acetyl-alpha-D-glucosamine. UTP + N-Acetyl-alpha-D-glucosamine 1-phosphate <=> Diphosphate + UDP-N-acetyl-alpha-D-glucosamine (R00416, EC 2.7.7.23). Catalysed by bifunctional UDP-N-acetylglucosamine pyrophosphorylase / glucosamine-1-phosphate N-acetyltransferase: glmU (Q433_00325).

[Modules complete in this genome]
* dTDP-L-Rha biosynthesis, Glc-1P => dTDP-L-Rha (M00793)
